A KEGG organism pathway
Organism: Limnohabitans sp. MORI2 (Prokaryotes > Bacteria > Betaproteobacteria > Limnohabitans)
Projected from a reference pathway through KEGG orthologs, so not all of it need apply to this organism.
Only part of this genome's gene assignments is listed here.

## Reactions
Chorismate => Anthranilate. Chorismate + L-Glutamine <=> Anthranilate + Pyruvate + L-Glutamate (R00986, EC 4.1.3.27). Catalysed by anthranilate synthase component I: trpE (LMORI2_22960); anthranilate synthase component II: trpG (LMORI2_22950).

This pathway is Phenazine biosynthesis - Limnohabitans sp. MORI2.
KEGG pathway limm00405
Class: Metabolism > Biosynthesis of other secondary metabolites
